# Glyoxylate and dicarboxylate metabolism - Corynebacterium sp. NML98-0116
KEGG pathway corn00630
Organism: Corynebacterium sp. NML98-0116 (Prokaryotes > Bacteria > Actinomycetota > Corynebacterium)
Genes are placed on KEGG's reference pathway by orthology. The organism may not use every step.
Only part of this genome's gene assignments is listed here.
Class: Metabolism > Carbohydrate metabolism

## Glyoxylate cycle (module M00012, partly present)
(1) Acetyl-CoA + Oxaloacetate <=> Citrate. Citrate + CoA <=> Acetyl-CoA + H2O + Oxaloacetate (R00351, EC 2.3.3.1, 2.3.3.5). Catalysed by citrate synthase: BJP05_07370; 2-methylcitrate synthase: BJP05_08295.
(2) Citrate <=> cis-Aconitate. Citrate <=> cis-Aconitate + H2O (R01325, EC 4.2.1.3). Catalysed by aconitate hydratase A / 2-methylisocitrate dehydratase: BJP05_04975.
(3) cis-Aconitate <=> Isocitrate. Isocitrate <=> cis-Aconitate + H2O (R01900, EC 4.2.1.3). Catalysed by aconitate hydratase A / 2-methylisocitrate dehydratase: BJP05_04975.
(4) Isocitrate => Glyoxylate. Reaction R00479.
(5) Acetyl-CoA + Glyoxylate => (S)-Malate. Reaction R00472 or R00473 then R10612.
(6) (S)-Malate <=> Oxaloacetate. (S)-Malate + NAD+ <=> Oxaloacetate + NADH + H+ (R00342, EC 1.1.1.37). Catalysed by malate dehydrogenase: BJP05_02515.

## Further reactions
* Propanoyl-CoA => (S)-Methylmalonyl-CoA. ATP + Propanoyl-CoA + HCO3- <=> ADP + Orthophosphate + (S)-Methylmalonyl-CoA (R01859, EC 6.4.1.3). Catalysed by acetyl-CoA/propionyl-CoA/long-chain acyl-CoA carboxylase, biotin carboxylase, biotin carboxyl carrier protein: BJP05_08270; propionyl-CoA/long-chain acyl-CoA carboxylase carboxyl transferase subunit: BJP05_08235.
* 2-Phosphoglycolate => Glycolate. 2-Phosphoglycolate + H2O <=> Glycolate + Orthophosphate (R01334, EC 3.1.3.18). Catalysed by phosphoglycolate phosphatase: BJP05_03215.
* Hydrogen peroxide => Oxygen. 2 Hydrogen peroxide <=> Oxygen + 2 H2O (R00009, EC 1.11.1.6). Catalysed by catalase: BJP05_09950.
* Glycine => L-Serine. 5,10-Methylenetetrahydrofolate + Glycine + H2O <=> Tetrahydrofolate + L-Serine (R00945, EC 2.1.2.1). Catalysed by glycine hydroxymethyltransferase: BJP05_06810.
* Glycine => Ammonia. Glycine + Tetrahydrofolate + NAD+ <=> 5,10-Methylenetetrahydrofolate + Ammonia + CO2 + NADH + H+ (R01221, EC 1.4.1.27). Catalysed by glycine cleavage system P protein (glycine dehydrogenase): BJP05_03370; dihydrolipoyl dehydrogenase: BJP05_09665; glycine cleavage system T protein (aminomethyltransferase): BJP05_03365; glycine cleavage system H protein: BJP05_03360.
* Formate <=> CO2. Formate + NAD+ <=> H+ + CO2 + NADH (R00519, EC 1.17.1.9). Catalysed by formate dehydrogenase major subunit: BJP05_06545, BJP05_06550; formate dehydrogenase iron-sulfur subunit: BJP05_06540.
* 2-Oxoglutarate + Glyoxylate => 2-Hydroxy-3-oxoadipate. 2-Hydroxy-3-oxoadipate + CO2 <=> 2-Oxoglutarate + Glyoxylate (R00474, EC 2.2.1.5). Catalysed by multifunctional 2-oxoglutarate metabolism enzyme: kgd (BJP05_06310).
* L-Glutamate => L-Glutamine. ATP + L-Glutamate + Ammonia <=> ADP + Orthophosphate + L-Glutamine (R00253, EC 6.3.1.2). Catalysed by glutamine synthetase: BJP05_03255, BJP05_03330.
* D-Glycerate => 2-Phospho-D-glycerate. D-Glycerate + ATP <=> 2-Phospho-D-glycerate + ADP (R08572, EC 2.7.1.165). Catalysed by glycerate 2-kinase: BJP05_03840.

## Modules complete in this genome
* Glycine cleavage system (M00621)
